NAD metabolism in Escherichia coli O104 H4 str 11 4632 C4
Subsystem of AGORA2 Escherichia coli O104 H4 str 11 4632 C4, a genome-scale metabolic model of Escherichia coli O104 H4 str 11 4632 C4, version 2.01. It holds 20 reactions and 27 genes.

1. L-aspartate oxidase (ASPO1), EC 1.4.3.16
   L-aspartate + Water + O2 → Hydrogen peroxide + Ammonium + Oxaloacetate  (cytosol)
   Genes: EUNG_RS11675 or WP_001094498.1

2. L-aspartate oxidase (ASPO5), EC 1.4.3.16
   L-aspartate + Fumarate → proton + Iminoaspartate + Succinate  (cytosol)

3. quinolinate synthase (QULNS), EC 4.1.99.-
   Dihydroxyacetone phosphate + Iminoaspartate → 2 Water + hydrogenphosphate + quinolinate(2-)  (cytosol)
   Genes: 1068620.3.539.peg

4. Nicotinate-Nucleotide Diphosphorylase (Carboxylating) (NNDPR), EC 2.4.2.19
   2 proton + 5-Phospho-alpha-D-ribose 1-diphosphate + quinolinate(2-) → Carbon dioxide + Nicotinate D-ribonucleotide + Diphosphate  (cytosol)
   Genes: 1068620.3.5078.peg

5. Nicotinate-Nucleotide Adenylyltransferase (NNATr), EC 2.7.7.1, 2.7.7.18
   ATP + proton + Nicotinate D-ribonucleotide → Deamino-NAD+ + Diphosphate  (cytosol)
   Genes: 1068620.3.443.peg

6. NAD synthase (nh3) (NADS1), EC 6.3.1.5, 6.3.5.1
   ATP + Deamino-NAD+ + Ammonium → AMP + proton + Nicotinamide adenine dinucleotide + Diphosphate  (cytosol)
   Genes: 1068620.3.1902.peg

7. NAD Synthase (Glutamine-Hydrolysing) (NADS2), EC 6.3.5.1
   ATP + Deamino-NAD+ + L-glutamine + Water → AMP + L-glutamate + proton + Nicotinamide adenine dinucleotide + Diphosphate  (cytosol)
   Genes: WP_000970109.1

8. Nicotinate-nucleotide dimethylbenzimidazole phosphoribosyltransferase (NNDMBRT), EC 2.4.2.21
   5,6-Dimethylbenzimidazole + Nicotinate D-ribonucleotide → N1-(5-Phospho-alpha-D-ribosyl)-5,6-dimethylbenzimidazole + proton + Nicotinate  (cytosol)
   Genes: WP_001193802.1 or EUNG_RS14640

9. NAPRTase (NAPRT), EC 2.4.2.11
   proton + Nicotinate + 5-Phospho-alpha-D-ribose 1-diphosphate → Nicotinate D-ribonucleotide + Diphosphate  (cytosol)
   Genes: WP_001297200.1 or EUNG_RS21395

10. Nicotinate D-Ribonucleotide Phosphohydrolase (NT5C), EC 3.1.3.-, 3.1.3.5
   Water + Nicotinate D-ribonucleotide → Nicotinate D-ribonucleoside + hydrogenphosphate  (cytosol)
   Genes: EUNG_RS23750

11. nucleotide phosphatase (NP1_r), EC 2.4.2.1
   proton + Nicotinate + alpha-D-Ribose 1-phosphate ⇌ Nicotinate D-ribonucleoside + hydrogenphosphate  (cytosol)
   Genes: EUNG_RS01845 or (WP_000084573.1 or WP_000224877.1)

12. L-aspartate oxidase (ASPO6), EC 1.4.3.16
   L-aspartate + O2 → Hydrogen peroxide + proton + Iminoaspartate  (cytosol)
   Genes: 1068620.3.2850.peg

13. NAD Kinase (NADK), EC 2.7.1.23
   ATP + Nicotinamide adenine dinucleotide → ADP + proton + Nicotinamide adenine dinucleotide phosphate  (cytosol)
   Genes: EUNG_RS11485

14. NAD kinase (dTTP) (NADK2), EC 2.7.1.23
   dTTP + Nicotinamide adenine dinucleotide → dTDP + proton + Nicotinamide adenine dinucleotide phosphate  (cytosol)
   Genes: EUNG_RS11485

15. NADP phosphatase (NADPPPS), EC 3.1.3.-, 3.1.3.1, 3.1.3.2
   Water + Nicotinamide adenine dinucleotide phosphate → Nicotinamide adenine dinucleotide + hydrogenphosphate  (cytosol)
   Genes: WP_001299673.1

16. nicotinamide-nucleotide adenylyltransferase (NMNAT), EC 2.7.7.1, 2.7.7.18
   ATP + proton + NMN → Nicotinamide adenine dinucleotide + Diphosphate  (cytosol)
   Genes: EUNG_RS01815 or EUNG_RS23080

17. NMN phosphatase (NMNPH), EC 3.1.3.2
   ADP + proton + NMN → ATP + N-Ribosylnicotinamide  (cytosol)
   Genes: EUNG_RS01815 or EUNG_RS01660

18. Purine-Nucleoside Phosphorylase (PNP), EC 2.4.2.-, 2.4.2.1
   hydrogenphosphate + N-Ribosylnicotinamide ⇌ proton + Nicotinamide + alpha-D-Ribose 1-phosphate  (cytosol)
   Genes: EUNG_RS01845 or (WP_000224877.1 or WP_000084573.1)

19. nicotinamidase (NNAM), EC 3.5.1.19
   Water + Nicotinamide → Nicotinate + Ammonium  (cytosol)
   Genes: EUNG_RS16070

20. NAD(P) transhydrogenase (B-specific) (THD1), EC 1.6.1.1
   Nicotinamide adenine dinucleotide + Nicotinamide adenine dinucleotide phosphate - reduced ⇌ Nicotinamide adenine dinucleotide - reduced + Nicotinamide adenine dinucleotide phosphate  (cytosol)
   Genes: (EUNG_RS04120 or WP_001120810.1) or EUNG_RS17160 or (EUNG_RS17165 or WP_000014036.1)

Genes: EUNG_RS11675, WP_001094498.1, 1068620.3.2850.peg, EUNG_RS11485, WP_001299673.1, 1068620.3.1902.peg, WP_000970109.1, WP_001297200.1, EUNG_RS21395, EUNG_RS01815, EUNG_RS23080, EUNG_RS01660, EUNG_RS16070, 1068620.3.443.peg, WP_001193802.1, EUNG_RS14640, 1068620.3.5078.peg, EUNG_RS01845, WP_000084573.1, WP_000224877.1, EUNG_RS23750, 1068620.3.539.peg, EUNG_RS04120, WP_001120810.1, EUNG_RS17160, EUNG_RS17165, WP_000014036.1